Vitamin A metabolism in Escherichia coli DEC8E
Subsystem of AGORA2 Escherichia coli DEC8E, a genome-scale metabolic model of Escherichia coli DEC8E, version 2.01. It holds 4 reactions and 12 genes.

1. Retinol Dehydrogenase (All-Trans), EC 1.1.1.1, 1.1.1.105
   NAD+ + All-trans-Retinol <=> H+ + NADH + All-trans-Retinal  (cytosol)
   Genes: WP_000737339.1 or BE87_RS16525 or WP_001345756.1 or BE87_RS15245 or BE87_RS21505 or BE87_RS00615 or BE87_RS03665 or WP_001345322.1

2. Retinol Isomerase (11-Cis), EC 5.2.1.7
   All-trans-Retinol <=> 11-cis-retinol  (cytosol)
   Genes: WP_001216325.1

3. Long-Chain-Alcohol O-Fatty-Acyltransferase, EC 2.3.1.75, 2.3.1.76, 2.3.1.135
   Palmitoyl-CoA (n-C16:0CoA) + 11-cis-retinol <=> 11-Cis-Retinyl-Palmitate + CoA  (cytosol)
   Genes: WP_000582976.1 or BE87_RS10060 or WP_000086719.1

4. Acyl-CoA:retinol O-acyltransferase
   Acyl coenzyme A + All-trans-Retinol <=> Retinyl Ester + CoA + H+  (cytosol)
   Genes: WP_000086719.1 or WP_000582976.1 or BE87_RS10060